Transport, ABC system in an organism or community that the file does not name
Subsystem of SRR9274971.asm1 (Gibbons-Lab/2021_microbiome_course_data), a genome-scale metabolic model of an organism or community that the file does not name. It holds 23 reactions and 30 genes.
The model file names no subsystems; reactions are grouped by the subsystem or pathway that their identifiers have in BiGG, VMH, KEGG or MetaCyc, so a group may be only a fragment of its pathway.

1. GABA transport via ABC system  periplasm (4ABUTabcpp)
   4-Aminobutanoate [periplasm] + ATP [cytosol] + H2O [cytosol] => 4-Aminobutanoate [cytosol] + ADP [cytosol] + H+ [cytosol] + Phosphate [cytosol]
   Genes: k141_1106_5 and k141_777_3 and k141_861_2

2. L Alaninylglutamate  LalaLglu  transport via ABC system  periplasm (ALAGLUabcpp)
   L-alanine-L-glutamate [periplasm] + ATP [cytosol] + H2O [cytosol] => L-alanine-L-glutamate [cytosol] + ADP [cytosol] + H+ [cytosol] + Phosphate [cytosol]
   Genes: k141_340_2 and k141_340_3 and k141_340_4 and k141_340_5 and k141_340_6

3. L Alaninylhistidine  Ala His  transport via ABC system  periplasm (ALAHISabcpp)
   L alaninylhistidine [periplasm] + ATP [cytosol] + H2O [cytosol] => ADP [cytosol] + L alaninylhistidine [cytosol] + H+ [cytosol] + Phosphate [cytosol]
   Genes: k141_340_2 and k141_340_3 and k141_340_4 and k141_340_5 and k141_340_6

4. L Alaninylleucine  Ala Leu  transport via ABC system  periplasm (ALALEUabcpp)
   L alaninylleucine [periplasm] + ATP [cytosol] + H2O [cytosol] => ADP [cytosol] + L alaninylleucine [cytosol] + H+ [cytosol] + Phosphate [cytosol]
   Genes: k141_340_2 and k141_340_3 and k141_340_4 and k141_340_5 and k141_340_6

5. L Alaninylthreonine  Ala thr  transport via ABC system  periplasm (ALATHRabcpp)
   L alaninylthreonine [periplasm] + ATP [cytosol] + H2O [cytosol] => ADP [cytosol] + L alaninylthreonine [cytosol] + H+ [cytosol] + Phosphate [cytosol]
   Genes: k141_340_2 and k141_340_3 and k141_340_4 and k141_340_5 and k141_340_6

6. L Alaninyltryptophan  Ala Trp  transport via ABC system  periplasm (ALATRPabcpp)
   L alaninyltryptophan [periplasm] + ATP [cytosol] + H2O [cytosol] => ADP [cytosol] + L alaninyltryptophan [cytosol] + H+ [cytosol] + Phosphate [cytosol]
   Genes: k141_340_2 and k141_340_3 and k141_340_4 and k141_340_5 and k141_340_6

7. Carnosine transport via ABC system  periplasm (CARNabcpp)
   ATP [cytosol] + L-Carnosine [periplasm] + H2O [cytosol] => ADP [cytosol] + L-Carnosine [cytosol] + H+ [cytosol] + Phosphate [cytosol]
   Genes: k141_340_2 and k141_340_3 and k141_340_4 and k141_340_5 and k141_340_6

8. D Ornithine transport via ABC system  periplasm (DORNabcpp)
   ATP [cytosol] + H2O [cytosol] + D-Ornithine [periplasm] => ADP [cytosol] + H+ [cytosol] + D-Ornithine [cytosol] + Phosphate [cytosol]
   Genes: k141_559_1 and k141_559_2 and k141_798_2 and k141_798_4

9. D valine transport via ABC system  periplasm (DVALabcpp)
   ATP [cytosol] + H2O [cytosol] + D Valine [periplasm] => ADP [cytosol] + H+ [cytosol] + Phosphate [cytosol] + D Valine [cytosol]
   Genes: k141_799_10 and k141_799_11 and k141_799_5 and k141_799_8 and k141_799_9

10. L Glycinylglutamine  Gly Gln  transport via ABC system  periplasm (GLYGLNabcpp)
   ATP [cytosol] + L glycinylglutamine [periplasm] + H2O [cytosol] => ADP [cytosol] + L glycinylglutamine [cytosol] + H+ [cytosol] + Phosphate [cytosol]
   Genes: k141_340_2 and k141_340_3 and k141_340_4 and k141_340_5 and k141_340_6

11. L Glycinylglutamate  Gly Glu  transport via ABC system  periplasm (GLYGLUabcpp)
   ATP [cytosol] + L glycinylglutamate [periplasm] + H2O [cytosol] => ADP [cytosol] + L glycinylglutamate [cytosol] + H+ [cytosol] + Phosphate [cytosol]
   Genes: k141_340_2 and k141_340_3 and k141_340_4 and k141_340_5 and k141_340_6

12. L Glycinilglycine  Gly Gly  transport via ABC system  periplasm (GLYGLYabcpp)
   ATP [cytosol] + Glycylglycine [periplasm] + H2O [cytosol] => ADP [cytosol] + Glycylglycine [cytosol] + H+ [cytosol] + Phosphate [cytosol]
   Genes: k141_340_2 and k141_340_3 and k141_340_4 and k141_340_5 and k141_340_6

13. L Glycinylmethionine  Gly Met  transport via ABC system  periplasm (GLYMETabcpp)
   ATP [cytosol] + L Glycinylmethionine [periplasm] + H2O [cytosol] => ADP [cytosol] + L Glycinylmethionine [cytosol] + H+ [cytosol] + Phosphate [cytosol]
   Genes: k141_340_2 and k141_340_3 and k141_340_4 and k141_340_5 and k141_340_6

14. L Glycinilphenylalanin  Gly Phe  transport via ABC system  periplasm (GLYPHEabcpp)
   ATP [cytosol] + Glycylphenylalanine [periplasm] + H2O [cytosol] => ADP [cytosol] + Glycylphenylalanine [cytosol] + H+ [cytosol] + Phosphate [cytosol]
   Genes: k141_340_2 and k141_340_3 and k141_340_4 and k141_340_5 and k141_340_6

15. L Glycinylserine  Gly Ser  transport via ABC system  periplasm (GLYSERabcpp)
   ATP [cytosol] + L glycinylserine [periplasm] + H2O [cytosol] => ADP [cytosol] + L glycinylserine [cytosol] + H+ [cytosol] + Phosphate [cytosol]
   Genes: k141_340_2 and k141_340_3 and k141_340_4 and k141_340_5 and k141_340_6

16. L Histidinylglycine  His Gly  transport via ABC system  periplasm (HISGLYabcpp)
   ATP [cytosol] + H2O [cytosol] + L histidinylglycine [periplasm] => ADP [cytosol] + H+ [cytosol] + L histidinylglycine [cytosol] + Phosphate [cytosol]
   Genes: k141_340_2 and k141_340_3 and k141_340_4 and k141_340_5 and k141_340_6

17. L Histidinylhistidine  His His  transport via ABC system  periplasm (HISHISabcpp)
   ATP [cytosol] + H2O [cytosol] + L histidinylhistidine [periplasm] => ADP [cytosol] + H+ [cytosol] + L histidinylhistidine [cytosol] + Phosphate [cytosol]
   Genes: k141_340_2 and k141_340_3 and k141_340_4 and k141_340_5 and k141_340_6

18. L leucylleucine  leuleu  transport via ABC system  periplasm (LEULEUabcpp)
   ATP [cytosol] + H2O [cytosol] + Leucylleucine [periplasm] => ADP [cytosol] + H+ [cytosol] + Leucylleucine [cytosol] + Phosphate [cytosol]
   Genes: k141_340_2 and k141_340_3 and k141_340_4 and k141_340_5 and k141_340_6

19. Phenylacetaldehyde transport via ABC system  periplasm (PACALtabcpp)
   ATP [cytosol] + H2O [cytosol] + Phenylacetaldehyde [periplasm] => ADP [cytosol] + H+ [cytosol] + Phenylacetaldehyde [cytosol] + Phosphate [cytosol]
   Genes: k141_363_2

20. Phenyl ethylamine transport via ABC system  periplasm (PEAtabcpp)
   ATP [cytosol] + H2O [cytosol] + Phenethylamine [periplasm] => ADP [cytosol] + H+ [cytosol] + Phenethylamine [cytosol] + Phosphate [cytosol]
   Genes: k141_363_2

21. Siroheme transport via ABC system  periplasm to cytosol (SHEME2abcpp)
   ATP [cytosol] + H2O [cytosol] + Siroheme [periplasm] => ADP [cytosol] + H+ [cytosol] + Phosphate [cytosol] + Siroheme [cytosol]
   Genes: k141_264_1 and k141_443_11 and k141_443_12 and k141_443_7

22. Urea transport via ABC system (periplasm) (UREAabcpp)
   ATP [cytosol] + H2O [cytosol] + Urea [periplasm] => ADP [cytosol] + H+ [cytosol] + Phosphate [cytosol] + Urea [cytosol]
   Genes: (k141_799_10 and k141_799_11 and k141_799_8) or (k141_1068_193 and k141_1068_514 and k141_799_10 and k141_799_8)

23. Pentanesulfonate transport via ABC system  periplasm (pentso3abcpp)
   ATP [cytosol] + H2O [cytosol] + Pentanesulfonate [periplasm] => ADP [cytosol] + H+ [cytosol] + Pentanesulfonate [cytosol] + Phosphate [cytosol]
   Genes: (k141_352_4 and k141_352_6 and k141_352_7) or (k141_497_12 and k141_497_13 and k141_497_14)